One subsystem of Escherichia coli str. K-12 substr. MG1655 merged with RP_model_1_1 (brsynth/rptools), a genome-scale metabolic model of Escherichia coli K-12: 6 reactions and 10 genes.
The model file names no subsystems; reactions are grouped by the subsystem or pathway that their identifiers have in BiGG, VMH, KEGG or MetaCyc, so a group may be only a fragment of its pathway.

1. R33840A2C, EC 3.2.1.108, 3.2.1.23
   H2O + lactose → alpha-D-galactose + D-glucose  (periplasmic space)
   Genes: BGLX_ECOLI

2. R408A2A8E, EC 2.7.1.11, 2.7.1.144, 2.7.1.56
   ATP + D-tagatofuranose 6-phosphate → H(+) + D-tagatofuranose 1,6-bisphosphate + ADP  (cytoplasm)
   Genes: PFKA_ECOLI

3. RBFB0CB66, EC 4.1.2.40
   D-tagatofuranose 1,6-bisphosphate ⇌ D-glyceraldehyde 3-phosphate + dihydroxyacetone phosphate  (cytoplasm)
   Genes: (GATY_ECOLI and GATZ_ECOLI) or (KBAY_ECOLI and KBAZ_ECOLI)

4. RB5B9000C, EC 5.1.3.2
   UDP-alpha-D-glucose ⇌ UDP-D-galactose  (cytoplasm)
   Genes: GALE_ECOLI

5. RF674A578, EC 3.2.1.108, 3.2.1.23
   H2O + lactose → alpha-D-galactose + D-glucose  (cytoplasm)
   Genes: BGAL_ECOLI

6. RFD0BABE2, EC 2.7.1.6
   H(+) + alpha-D-galactose 1-phosphate + ADP ⇌ ATP + alpha-D-galactose  (cytoplasm)
   Genes: GAL1_ECOLI or WCAK_ECOLI

Genes: BGLX_ECOLI, PFKA_ECOLI, GALE_ECOLI, GATY_ECOLI, GATZ_ECOLI, KBAY_ECOLI, KBAZ_ECOLI, BGAL_ECOLI, GAL1_ECOLI, WCAK_ECOLI

Subsystem: seed:Lactose and Galactose Uptake and Utilization/Galactose6P to Glyceraldehyde3P and GlyceroneP